Metabolic pathways - Campylobacter coli RM5611 (part 3 of 5)
KEGG pathway ccoi01100
Organism: Campylobacter coli RM5611 (Prokaryotes > Bacteria > Campylobacterota > Campylobacter)
Projected from a reference pathway through KEGG orthologs, so not all of it need apply to this organism.

[De novo purine biosynthesis, PRPP + glutamine => IMP (module M00048, partly present)]
4) 5'-Phosphoribosyl-N-formylglycinamide <=> 2-(Formamido)-N1-(5'-phosphoribosyl)acetamidine. ATP + 5'-Phosphoribosyl-N-formylglycinamide + L-Glutamine + H2O <=> ADP + Orthophosphate + 2-(Formamido)-N1-(5'-phosphoribosyl)acetamidine + L-Glutamate (R04463, EC 6.3.5.3). Catalysed by phosphoribosylformylglycinamidine synthase subunit PurS: YSU_06285; phosphoribosylformylglycinamidine synthase subunit PurQ / glutaminase: YSU_06280; phosphoribosylformylglycinamidine synthase subunit PurL: YSU_04665.
5) 2-(Formamido)-N1-(5'-phosphoribosyl)acetamidine <=> Aminoimidazole ribotide. ATP + 2-(Formamido)-N1-(5'-phosphoribosyl)acetamidine <=> ADP + Orthophosphate + Aminoimidazole ribotide (R04208, EC 6.3.3.1). Catalysed by phosphoribosylformylglycinamidine cyclo-ligase: YSU_01285.
6) Aminoimidazole ribotide <=> 5-Carboxyamino-1-(5-phospho-D-ribosyl)imidazole. Reaction R07404. No gene is listed for this step.
7) 5-Carboxyamino-1-(5-phospho-D-ribosyl)imidazole <=> 1-(5-Phospho-D-ribosyl)-5-amino-4-imidazolecarboxylate (R07405, EC 5.4.99.18). Catalysed by 5-(carboxyamino)imidazole ribonucleotide mutase: YSU_05490.
8) 1-(5-Phospho-D-ribosyl)-5-amino-4-imidazolecarboxylate <=> 1-(5'-Phosphoribosyl)-5-amino-4-(N-succinocarboxamide)-imidazole. ATP + 1-(5-Phospho-D-ribosyl)-5-amino-4-imidazolecarboxylate + L-Aspartate <=> ADP + Orthophosphate + 1-(5'-Phosphoribosyl)-5-amino-4-(N-succinocarboxamide)-imidazole (R04591, EC 6.3.2.6). Catalysed by phosphoribosylaminoimidazole-succinocarboxamide synthase: YSU_06290.
9) 1-(5'-Phosphoribosyl)-5-amino-4-(N-succinocarboxamide)-imidazole <=> 1-(5'-Phosphoribosyl)-5-amino-4-imidazolecarboxamide. 1-(5'-Phosphoribosyl)-5-amino-4-(N-succinocarboxamide)-imidazole <=> Fumarate + 1-(5'-Phosphoribosyl)-5-amino-4-imidazolecarboxamide (R04559, EC 4.3.2.2). Catalysed by adenylosuccinate lyase: YSU_00125.
10) 1-(5'-Phosphoribosyl)-5-amino-4-imidazolecarboxamide <=> 1-(5'-Phosphoribosyl)-5-formamido-4-imidazolecarboxamide. 10-Formyltetrahydrofolate + 1-(5'-Phosphoribosyl)-5-amino-4-imidazolecarboxamide <=> Tetrahydrofolate + 1-(5'-Phosphoribosyl)-5-formamido-4-imidazolecarboxamide (R04560, EC 2.1.2.3). Catalysed by phosphoribosylaminoimidazolecarboxamide formyltransferase / IMP cyclohydrolase: YSU_04655.
11) 1-(5'-Phosphoribosyl)-5-formamido-4-imidazolecarboxamide <=> IMP. IMP + H2O <=> 1-(5'-Phosphoribosyl)-5-formamido-4-imidazolecarboxamide (R01127, EC 3.5.4.10). Catalysed by phosphoribosylaminoimidazolecarboxamide formyltransferase / IMP cyclohydrolase: YSU_04655.

[Tetrahydrofolate biosynthesis, GTP => THF (module M00126, partly present)]
1) GTP <=> Formamidopyrimidine nucleoside triphosphate. Reaction R00428 (YSU_07895, YSU_05475), as in step 1 of module M00988.
2) Formamidopyrimidine nucleoside triphosphate <=> 2,5-Diaminopyrimidine nucleoside triphosphate. Reaction R05046 (YSU_07895, YSU_05475), as in step 2 of module M00988.
3) 2,5-Diaminopyrimidine nucleoside triphosphate <=> 2,5-Diamino-6-(5'-triphosphoryl-3',4'-trihydroxy-2'-oxopentyl)-amino-4-oxopyrimidine. Reaction R05048 (YSU_07895, YSU_05475), as in step 3 of module M00988.
4) 2,5-Diamino-6-(5'-triphosphoryl-3',4'-trihydroxy-2'-oxopentyl)-amino-4-oxopyrimidine <=> 7,8-Dihydroneopterin 3'-triphosphate. Reaction R04639 (YSU_07895, YSU_05475), as in step 4 of module M00988.
5) 7,8-Dihydroneopterin 3'-triphosphate <=> Dihydroneopterin phosphate. Reaction R04638. No gene is listed for this step.
6) Dihydroneopterin phosphate <=> 7,8-Dihydroneopterin. Reaction R04621. No gene is listed for this step.
7) 7,8-Dihydroneopterin <=> 6-(Hydroxymethyl)-7,8-dihydropterin. 7,8-Dihydroneopterin <=> Glycolaldehyde + 6-(Hydroxymethyl)-7,8-dihydropterin (R03504, EC 4.1.2.25). Catalysed by 7,8-dihydroneopterin aldolase/epimerase/oxygenase: YSU_07100.
8) 6-(Hydroxymethyl)-7,8-dihydropterin <=> 6-Hydroxymethyl-7,8-dihydropterin diphosphate. ATP + 6-(Hydroxymethyl)-7,8-dihydropterin <=> AMP + 6-Hydroxymethyl-7,8-dihydropterin diphosphate (R03503, EC 2.7.6.3). Catalysed by 2-amino-4-hydroxy-6-hydroxymethyldihydropteridine diphosphokinase: YSU_00325.
9) From the product of step 7: 6-(Hydroxymethyl)-7,8-dihydropterin <=> Dihydropteroate. 6-(Hydroxymethyl)-7,8-dihydropterin + 4-Aminobenzoate <=> Dihydropteroate + H2O (R03066, EC 2.5.1.15). Catalysed by dihydropteroate synthase: YSU_02555.
10) From the product of step 8: 6-Hydroxymethyl-7,8-dihydropterin diphosphate <=> Dihydropteroate. 6-Hydroxymethyl-7,8-dihydropterin diphosphate + 4-Aminobenzoate <=> Diphosphate + Dihydropteroate (R03067, EC 2.5.1.15). Catalysed by dihydropteroate synthase: YSU_02555.
11) Dihydropteroate <=> Dihydrofolate. ATP + Dihydropteroate + L-Glutamate <=> ADP + Orthophosphate + Dihydrofolate (R02237, EC 6.3.2.12, 6.3.2.17). Catalysed by dihydrofolate synthase / folylpolyglutamate synthase: YSU_03580.
12) Dihydrofolate <=> Tetrahydrofolate. Reaction R00936 or R00939. No gene is listed for this step.

[KDO2-lipid A biosynthesis, Raetz pathway, LpxL-LpxM type (module M00060, partly present)]
1) UDP-N-acetyl-alpha-D-glucosamine <=> UDP-3-O-(3-hydroxytetradecanoyl)-N-acetylglucosamine. (3R)-3-Hydroxytetradecanoyl-[acyl-carrier protein] + UDP-N-acetyl-alpha-D-glucosamine <=> Acyl-carrier protein + UDP-3-O-(3-hydroxytetradecanoyl)-N-acetylglucosamine (R04567, EC 2.3.1.129). Catalysed by UDP-N-acetylglucosamine acyltransferase: YSU_07580.
2) UDP-3-O-(3-hydroxytetradecanoyl)-N-acetylglucosamine <=> UDP-3-O-(3-hydroxytetradecanoyl)-D-glucosamine. UDP-3-O-(3-hydroxytetradecanoyl)-N-acetylglucosamine + H2O <=> UDP-3-O-(3-hydroxytetradecanoyl)-D-glucosamine + Acetate (R04587, EC 3.5.1.108). Catalysed by UDP-3-O-[3-hydroxymyristoyl] N-acetylglucosamine deacetylase: YSU_08235.
3) UDP-3-O-(3-hydroxytetradecanoyl)-D-glucosamine <=> UDP-2,3-bis(3-hydroxytetradecanoyl)glucosamine. UDP-3-O-(3-hydroxytetradecanoyl)-D-glucosamine + (3R)-3-Hydroxytetradecanoyl-[acyl-carrier protein] <=> UDP-2,3-bis(3-hydroxytetradecanoyl)glucosamine + Acyl-carrier protein (R04550, EC 2.3.1.191). Catalysed by UDP-3-O-[3-hydroxymyristoyl] glucosamine N-acyltransferase: YSU_02510.
4) UDP-2,3-bis(3-hydroxytetradecanoyl)glucosamine <=> Lipid X. UDP-2,3-bis(3-hydroxytetradecanoyl)glucosamine + H2O <=> UMP + Lipid X (R04549, EC 3.6.1.54). Catalysed by UDP-2,3-diacylglucosamine hydrolase: YSU_07475.
5) UDP-2,3-bis(3-hydroxytetradecanoyl)glucosamine + Lipid X <=> Lipid A disaccharide. UDP-2,3-bis(3-hydroxytetradecanoyl)glucosamine + Lipid X <=> UDP + Lipid A disaccharide (R04606, EC 2.4.1.182). Catalysed by lipid-A-disaccharide synthase: YSU_07465.
6) Lipid A disaccharide <=> 2,3,2'3'-Tetrakis(3-hydroxytetradecanoyl)-D-glucosaminyl-1,6-beta-D-glucosamine 1,4'-bisphosphate. ATP + Lipid A disaccharide <=> ADP + 2,3,2'3'-Tetrakis(3-hydroxytetradecanoyl)-D-glucosaminyl-1,6-beta-D-glucosamine 1,4'-bisphosphate (R04657, EC 2.7.1.130). Catalysed by tetraacyldisaccharide 4'-kinase: YSU_05000.
7) 2,3,2'3'-Tetrakis(3-hydroxytetradecanoyl)-D-glucosaminyl-1,6-beta-D-glucosamine 1,4'-bisphosphate <=> 3-Deoxy-D-manno-octulosonyl-lipid IV(A). 2,3,2'3'-Tetrakis(3-hydroxytetradecanoyl)-D-glucosaminyl-1,6-beta-D-glucosamine 1,4'-bisphosphate + CMP-3-deoxy-D-manno-octulosonate <=> 3-Deoxy-D-manno-octulosonyl-lipid IV(A) + CMP (R04658, EC 2.4.99.12). Catalysed by 3-deoxy-D-manno-octulosonic-acid transferase: YSU_05465.
8) 3-Deoxy-D-manno-octulosonyl-lipid IV(A) <=> KDO2-lipid IVA. 3-Deoxy-D-manno-octulosonyl-lipid IV(A) + CMP-3-deoxy-D-manno-octulosonate <=> KDO2-lipid IVA + CMP (R05074, EC 2.4.99.13). Catalysed by 3-deoxy-D-manno-octulosonic-acid transferase: YSU_05465.
9) KDO2-lipid IVA <=> Lauroyl-KDO2-lipid IV(A). Dodecanoyl-[acyl-carrier protein] + KDO2-lipid IVA <=> Lauroyl-KDO2-lipid IV(A) + Acyl-carrier protein (R05146, EC 2.3.1.241). Catalysed by Kdo2-lipid IVA lauroyltransferase/acyltransferase: YSU_03335.
10) Lauroyl-KDO2-lipid IV(A) <=> KDO2-lipid A. Reaction R05075. No gene is listed for this step.

[Glycolysis (Embden-Meyerhof pathway), glucose => pyruvate (module M00001, partly present)]
1) alpha-D-Glucose <=> alpha-D-Glucose 6-phosphate. Reaction R01786 or R02189 or R09085. No gene is listed for this step.
2) alpha-D-Glucose 6-phosphate <=> D-Fructose 6-phosphate (R13199, EC 5.3.1.9). Catalysed by glucose-6-phosphate isomerase: YSU_01250.
3) D-Fructose 6-phosphate <=> D-Fructose 1,6-bisphosphate. Reaction R00756 or R05805. No gene is listed for this step.
4) D-Fructose 1,6-bisphosphate <=> Glycerone phosphate + D-Glyceraldehyde 3-phosphate. Reaction R01068 (YSU_02610), as in step 7 of module M00003.
5) Glycerone phosphate <=> D-Glyceraldehyde 3-phosphate. Reaction R01015 (YSU_01900), as in step 6 of module M00003.
6) D-Glyceraldehyde 3-phosphate <=> 3-Phospho-D-glyceroyl phosphate. Reaction R01061 (YSU_01890), as in step 5 of module M00003.
7) 3-Phospho-D-glyceroyl phosphate <=> 3-Phospho-D-glycerate. Reaction R01512 (pgk), as in step 4 of module M00003.
8) 3-Phospho-D-glycerate <=> 2-Phospho-D-glycerate. Reaction R01518 (YSU_06700), as in step 3 of module M00003.
9) 2-Phospho-D-glycerate <=> Phosphoenolpyruvate. Reaction R00658 (eno), as in step 2 of module M00003.
10) Phosphoenolpyruvate <=> Pyruvate. ATP + Pyruvate <=> ADP + Phosphoenolpyruvate (R00200, EC 2.7.1.40). Catalysed by pyruvate kinase: YSU_06925.

[Methionine biosynthesis, aspartate => homoserine => methionine (module M00017, partly present)]
1) L-Aspartate <=> 4-Phospho-L-aspartate. Reaction R00480 (YSU_02540), as in step 1 of module M00016.
2) 4-Phospho-L-aspartate <=> L-Aspartate 4-semialdehyde. Reaction R02291 (YSU_03935), as in step 2 of module M00016.
3) L-Aspartate 4-semialdehyde <=> L-Homoserine. Reaction R01773 (YSU_08140), as in step 3 of module M00018. Alternatively: Reaction R01775 (YSU_08140), as in step 3 of module M00018.
4) L-Homoserine <=> O-Succinyl-L-homoserine. Succinyl-CoA + L-Homoserine <=> CoA + O-Succinyl-L-homoserine (R01777, EC 2.3.1.46). Catalysed by homoserine O-succinyltransferase/O-acetyltransferase: YSU_08760.
5) O-Succinyl-L-homoserine <=> L-Cystathionine. Reaction R03260. No gene is listed for this step.
6) From the product of step 3: L-Homoserine <=> O-Phospho-L-homoserine. Reaction R01771 (YSU_08225), as in step 4 of module M00018.
7) O-Phospho-L-homoserine <=> L-Cystathionine. Reaction R13363. No gene is listed for this step.
8) L-Cystathionine <=> L-Homocysteine. L-Cystathionine + H2O <=> L-Homocysteine + Ammonia + Pyruvate (R01286, EC 4.4.1.13). Catalysed by cysteine-S-conjugate beta-lyase: YSU_01935.
9) L-Homocysteine <=> L-Methionine. 5-Methyltetrahydropteroyltri-L-glutamate + L-Homocysteine <=> Tetrahydropteroyltri-L-glutamate + L-Methionine (R04405, EC 2.1.1.14). Catalysed by 5-methyltetrahydropteroyltriglutamate--homocysteine methyltransferase: YSU_03015.

[C5 isoprenoid biosynthesis, non-mevalonate pathway (module M00096, partly present)]
1) D-Glyceraldehyde 3-phosphate + Pyruvate <=> 1-Deoxy-D-xylulose 5-phosphate. Pyruvate + D-Glyceraldehyde 3-phosphate <=> 1-Deoxy-D-xylulose 5-phosphate + CO2 (R05636, EC 2.2.1.7). Catalysed by 1-deoxy-D-xylulose-5-phosphate synthase: YSU_07285.
2) 1-Deoxy-D-xylulose 5-phosphate <=> 2-C-Methyl-D-erythritol 4-phosphate. 2-C-Methyl-D-erythritol 4-phosphate + NADP+ <=> 1-Deoxy-D-xylulose 5-phosphate + NADPH + H+ (R05688, EC 1.1.1.267). Catalysed by 1-deoxy-D-xylulose-5-phosphate reductoisomerase: YSU_02160.
3) 2-C-Methyl-D-erythritol 4-phosphate <=> 4-(Cytidine 5'-diphospho)-2-C-methyl-D-erythritol. 2-C-Methyl-D-erythritol 4-phosphate + CTP <=> 4-(Cytidine 5'-diphospho)-2-C-methyl-D-erythritol + Diphosphate (R05633, EC 2.7.7.60). Catalysed by 2-C-methyl-D-erythritol 4-phosphate cytidylyltransferase / 2-C-methyl-D-erythritol 2,4-cyclodiphosphate synthase: YSU_00815.
4) 4-(Cytidine 5'-diphospho)-2-C-methyl-D-erythritol <=> 2-Phospho-4-(cytidine 5'-diphospho)-2-C-methyl-D-erythritol. 4-(Cytidine 5'-diphospho)-2-C-methyl-D-erythritol + ATP <=> 2-Phospho-4-(cytidine 5'-diphospho)-2-C-methyl-D-erythritol + ADP (R05634, EC 2.7.1.148). Catalysed by 4-diphosphocytidyl-2-C-methyl-D-erythritol kinase: YSU_03470.
5) 2-Phospho-4-(cytidine 5'-diphospho)-2-C-methyl-D-erythritol <=> 2-C-Methyl-D-erythritol 2,4-cyclodiphosphate. 2-Phospho-4-(cytidine 5'-diphospho)-2-C-methyl-D-erythritol <=> 2-C-Methyl-D-erythritol 2,4-cyclodiphosphate + CMP (R05637, EC 4.6.1.12). Catalysed by 2-C-methyl-D-erythritol 4-phosphate cytidylyltransferase / 2-C-methyl-D-erythritol 2,4-cyclodiphosphate synthase: YSU_00815.
6) 2-C-Methyl-D-erythritol 2,4-cyclodiphosphate <=> 1-Hydroxy-2-methyl-2-butenyl 4-diphosphate. 2-C-Methyl-D-erythritol 2,4-cyclodiphosphate + 2 Reduced ferredoxin <=> 1-Hydroxy-2-methyl-2-butenyl 4-diphosphate + H2O + 2 Oxidized ferredoxin (R08689, EC 1.17.7.1). Catalysed by (E)-4-hydroxy-3-methylbut-2-enyl-diphosphate synthase: YSU_05565. Alternatively: 1-Hydroxy-2-methyl-2-butenyl 4-diphosphate + H2O + Oxidized flavodoxin <=> 2-C-Methyl-D-erythritol 2,4-cyclodiphosphate + Reduced flavodoxin (R10859, EC 1.17.7.3). Catalysed by (E)-4-hydroxy-3-methylbut-2-enyl-diphosphate synthase: YSU_05565.
7) 1-Hydroxy-2-methyl-2-butenyl 4-diphosphate <=> Isopentenyl diphosphate. 1-Hydroxy-2-methyl-2-butenyl 4-diphosphate + 2 Reduced ferredoxin + 2 H+ <=> Isopentenyl diphosphate + 2 Oxidized ferredoxin + H2O (R05884, EC 1.17.7.4). Catalysed by 4-hydroxy-3-methylbut-2-en-1-yl diphosphate reductase: YSU_04395.
8) Isopentenyl diphosphate <=> Dimethylallyl diphosphate. Reaction R01123. No gene is listed for this step.

[Methylcitrate cycle (module M00982, partly present)]
1) Oxaloacetate + Propanoyl-CoA <=> 2-Methylcitrate. 2-Methylcitrate + CoA <=> Propanoyl-CoA + Oxaloacetate + H2O (R00931, EC 2.3.3.5). Catalysed by 2-methylcitrate synthase: YSU_07545.
2) 2-Methylcitrate <=> 2-Methyl-trans-aconitate. Reaction R11263. No gene is listed for this step.
3) 2-Methyl-trans-aconitate <=> (Z)-But-2-ene-1,2,3-tricarboxylate. Reaction R11264. No gene is listed for this step.
Alternative to steps 2-3: 2-Methylcitrate <=> (Z)-But-2-ene-1,2,3-tricarboxylate. 2-Methylcitrate <=> (Z)-But-2-ene-1,2,3-tricarboxylate + H2O (R04424, EC 4.2.1.79). Catalysed by 2-methylcitrate dehydratase: prpD (YSU_07540).
4) (Z)-But-2-ene-1,2,3-tricarboxylate <=> (2S,3R)-3-Hydroxybutane-1,2,3-tricarboxylate. (2S,3R)-3-Hydroxybutane-1,2,3-tricarboxylate <=> (Z)-But-2-ene-1,2,3-tricarboxylate + H2O (R04425, EC 4.2.1.99). Catalysed by aconitate hydratase 2 / 2-methylisocitrate dehydratase: YSU_04870.
5) (2S,3R)-3-Hydroxybutane-1,2,3-tricarboxylate <=> Succinate. (2S,3R)-3-Hydroxybutane-1,2,3-tricarboxylate <=> Pyruvate + Succinate (R00409, EC 4.1.3.30). Catalysed by methylisocitrate lyase: prpB (YSU_07550).
6) Succinate <=> Fumarate. Reaction R02164 (YSU_06840, frdB, YSU_06845), as in step 8 of module M00009.
7) Fumarate <=> (S)-Malate. Reaction R01082 (fumC), as in step 9 of module M00009.
8) (S)-Malate <=> Oxaloacetate. Reaction R00342 (YSU_06205), as in step 10 of module M00009. Alternatively: Reaction R00361 (YSU_06920), as in step 10 of module M00009.

[Thiamine biosynthesis, prokaryotes, AIR (+ DXP/tyrosine) => TMP/TPP (module M00127, partly present)]
1) Sulfur-carrier protein <=> Adenylyl-[sulfur-carrier protein]. Sulfur-carrier protein + ATP <=> Adenylyl-[sulfur-carrier protein] + Diphosphate (R07459, EC 2.7.7.73). Catalysed by sulfur carrier protein ThiS adenylyltransferase: YSU_03820.
2) Adenylyl-[sulfur-carrier protein] <=> Thiocarboxy-[sulfur-carrier protein]. Reaction R07461. No gene is listed for this step.
3) New starting compound: L-Tyrosine <=> Iminoglycine. L-Tyrosine + S-Adenosyl-L-methionine + Reduced acceptor <=> Iminoglycine + 4-Cresol + 5'-Deoxyadenosine + L-Methionine + Acceptor (R10246, EC 4.1.99.19). Catalysed by 2-iminoacetate synthase: YSU_03830.
4) 1-Deoxy-D-xylulose 5-phosphate + Iminoglycine + Thiocarboxy-[sulfur-carrier protein] <=> 2-[(2R,5Z)-2-Carboxy-4-methylthiazol-5(2H)-ylidene]ethyl phosphate. 1-Deoxy-D-xylulose 5-phosphate + Iminoglycine + Thiocarboxy-[sulfur-carrier protein] <=> 2-[(2R,5Z)-2-Carboxy-4-methylthiazol-5(2H)-ylidene]ethyl phosphate + Sulfur-carrier protein + 2 H2O (R10247, EC 2.8.1.10). Catalysed by thiazole synthase: YSU_03825.
5) 2-[(2R,5Z)-2-Carboxy-4-methylthiazol-5(2H)-ylidene]ethyl phosphate <=> 2-(2-Carboxy-4-methylthiazol-5-yl)ethyl phosphate. Reaction R09977. No gene is listed for this step.
6) New starting compound: Aminoimidazole ribotide <=> 4-Amino-2-methyl-5-(phosphooxymethyl)pyrimidine. Aminoimidazole ribotide + S-Adenosyl-L-methionine <=> 4-Amino-2-methyl-5-(phosphooxymethyl)pyrimidine + 5'-Deoxyadenosine + L-Methionine + Formate + CO (R03472, EC 4.1.99.17). Catalysed by phosphomethylpyrimidine synthase: YSU_06610.
7) 4-Amino-2-methyl-5-(phosphooxymethyl)pyrimidine <=> 4-Amino-5-hydroxymethyl-2-methylpyrimidine diphosphate. ATP + 4-Amino-2-methyl-5-(phosphooxymethyl)pyrimidine <=> ADP + 4-Amino-5-hydroxymethyl-2-methylpyrimidine diphosphate (R04509, EC 2.7.4.7). Catalysed by hydroxymethylpyrimidine/phosphomethylpyrimidine kinase: YSU_03610.
8) 4-Amino-5-hydroxymethyl-2-methylpyrimidine diphosphate + 2-(2-Carboxy-4-methylthiazol-5-yl)ethyl phosphate <=> Thiamin monophosphate. 4-Amino-5-hydroxymethyl-2-methylpyrimidine diphosphate + 2-(2-Carboxy-4-methylthiazol-5-yl)ethyl phosphate <=> Thiamin monophosphate + Diphosphate + CO2 (R10712, EC 2.5.1.3). Catalysed by thiamine-phosphate pyrophosphorylase: YSU_03615, YSU_03835.
9) Thiamin monophosphate <=> Thiamin diphosphate. ATP + Thiamin monophosphate <=> ADP + Thiamin diphosphate (R00617, EC 2.7.4.16). Catalysed by thiamine-monophosphate kinase: YSU_01630.

[Riboflavin biosynthesis, plants and bacteria, GTP => riboflavin/FMN/FAD (module M00125, partly present)]
1) GTP <=> 2,5-Diamino-6-(5-phospho-D-ribosylamino)pyrimidin-4(3H)-one. GTP + 4 H2O <=> Formate + 2,5-Diamino-6-(5-phospho-D-ribosylamino)pyrimidin-4(3H)-one + 2 Orthophosphate (R00425, EC 3.5.4.25). Catalysed by GTP cyclohydrolase II: YSU_04095; 3,4-dihydroxy 2-butanone 4-phosphate synthase / GTP cyclohydrolase II: YSU_02490.
2) 2,5-Diamino-6-(5-phospho-D-ribosylamino)pyrimidin-4(3H)-one <=> 5-Amino-6-(5'-phosphoribosylamino)uracil. 2,5-Diamino-6-(5-phospho-D-ribosylamino)pyrimidin-4(3H)-one + H2O <=> 5-Amino-6-(5'-phosphoribosylamino)uracil + Ammonia (R03459, EC 3.5.4.26). Catalysed by diaminohydroxyphosphoribosylaminopyrimidine deaminase / 5-amino-6-(5-phosphoribosylamino)uracil reductase: YSU_00705.
3) 5-Amino-6-(5'-phosphoribosylamino)uracil <=> 5-Amino-6-(5'-phospho-D-ribitylamino)uracil. 5-Amino-6-(5'-phospho-D-ribitylamino)uracil + NADP+ <=> 5-Amino-6-(5'-phosphoribosylamino)uracil + NADPH + H+ (R03458, EC 1.1.1.193). Catalysed by diaminohydroxyphosphoribosylaminopyrimidine deaminase / 5-amino-6-(5-phosphoribosylamino)uracil reductase: YSU_00705.
4) 5-Amino-6-(5'-phospho-D-ribitylamino)uracil <=> 5-Amino-6-(1-D-ribitylamino)uracil. Reaction R07280. No gene is listed for this step.
5) New starting compound: D-Ribulose 5-phosphate <=> L-3,4-Dihydroxybutan-2-one 4-phosphate. D-Ribulose 5-phosphate <=> L-3,4-Dihydroxybutan-2-one 4-phosphate + Formate (R07281, EC 4.1.99.12). Catalysed by 3,4-dihydroxy 2-butanone 4-phosphate synthase / GTP cyclohydrolase II: YSU_02490.
6) 5-Amino-6-(1-D-ribitylamino)uracil + L-3,4-Dihydroxybutan-2-one 4-phosphate <=> 6,7-Dimethyl-8-(D-ribityl)lumazine. 5-Amino-6-(1-D-ribitylamino)uracil + L-3,4-Dihydroxybutan-2-one 4-phosphate <=> 6,7-Dimethyl-8-(D-ribityl)lumazine + 2 H2O + Orthophosphate (R04457, EC 2.5.1.78). Catalysed by 6,7-dimethyl-8-ribityllumazine synthase: ribH (YSU_06970).
7) 6,7-Dimethyl-8-(D-ribityl)lumazine <=> Riboflavin. 2 6,7-Dimethyl-8-(D-ribityl)lumazine <=> Riboflavin + 5-Amino-6-(1-D-ribitylamino)uracil (R00066, EC 2.5.1.9). Catalysed by riboflavin synthase: YSU_02910.
8) Riboflavin <=> FMN. Reaction R00549. No gene is listed for this step.
9) FMN <=> FAD. Reaction R00161. No gene is listed for this step.

[De novo pyrimidine biosynthesis, glutamine (+ PRPP) => UMP (module M00051, partly present)]
1) L-Glutamine <=> Carbamoyl phosphate. 2 ATP + L-Glutamine + HCO3- + H2O <=> 2 ADP + Orthophosphate + L-Glutamate + Carbamoyl phosphate (R00575, EC 6.3.5.5). Catalysed by carbamoyl-phosphate synthase small subunit: YSU_01445.
2) Carbamoyl phosphate <=> N-Carbamoyl-L-aspartate. Carbamoyl phosphate + L-Aspartate <=> Orthophosphate + N-Carbamoyl-L-aspartate (R01397, EC 2.1.3.2). Catalysed by aspartate carbamoyltransferase catalytic subunit: YSU_03500.
3) N-Carbamoyl-L-aspartate <=> (S)-Dihydroorotate. (S)-Dihydroorotate + H2O <=> N-Carbamoyl-L-aspartate (R01993, EC 3.5.2.3). Catalysed by dihydroorotase: YSU_03045, YSU_07640.
4) (S)-Dihydroorotate <=> Orotate. (S)-Dihydroorotate + Quinone <=> Orotate + Hydroquinone (R01868, EC 1.3.5.2). Catalysed by dihydroorotate dehydrogenase: YSU_05035.
5) Orotate + 5-Phospho-alpha-D-ribose 1-diphosphate <=> Orotidine 5'-phosphate. Orotidine 5'-phosphate + Diphosphate <=> Orotate + 5-Phospho-alpha-D-ribose 1-diphosphate (R01870, EC 2.4.2.10). Catalysed by orotate phosphoribosyltransferase: YSU_07750.
6) Orotidine 5'-phosphate <=> UMP. Orotidine 5'-phosphate <=> UMP + CO2 (R00965, EC 4.1.1.23). Catalysed by orotidine-5'-phosphate decarboxylase: YSU_06980.

[Arginine biosynthesis, glutamate => acetylcitrulline => arginine (module M00845, partly present)]
1) L-Glutamate <=> N-Acetyl-L-glutamate. Acetyl-CoA + L-Glutamate <=> CoA + N-Acetyl-L-glutamate (R00259, EC 2.3.1.1). Catalysed by N-acetylglutamate synthase: YSU_07790.
2) N-Acetyl-L-glutamate <=> N-Acetyl-L-glutamate 5-phosphate. ATP + N-Acetyl-L-glutamate <=> ADP + N-Acetyl-L-glutamate 5-phosphate (R02649, EC 2.7.2.8). Catalysed by acetylglutamate kinase: YSU_07785.
3) N-Acetyl-L-glutamate 5-phosphate <=> N-Acetyl-L-glutamate 5-semialdehyde. N-Acetyl-L-glutamate 5-semialdehyde + Orthophosphate + NADP+ <=> N-Acetyl-L-glutamate 5-phosphate + NADPH + H+ (R03443, EC 1.2.1.38). Catalysed by N-acetyl-gamma-glutamyl-phosphate reductase: argC (YSU_07795).
4) N-Acetyl-L-glutamate 5-semialdehyde <=> N-Acetylornithine. N-Acetylornithine + 2-Oxoglutarate <=> N-Acetyl-L-glutamate 5-semialdehyde + L-Glutamate (R02283, EC 2.6.1.11). Catalysed by acetylornithine/N-succinyldiaminopimelate aminotransferase: YSU_07780.
5) N-Acetylornithine + Carbamoyl phosphate <=> N-Acetyl-L-citrulline. Reaction R07245. No gene is listed for this step.
6) N-Acetyl-L-citrulline <=> L-Citrulline. Reaction R09107. No gene is listed for this step.
7) L-Citrulline + L-Aspartate <=> N-(L-Arginino)succinate. Reaction R01954 (YSU_05655), as in step 2 of module M00844.
8) N-(L-Arginino)succinate <=> L-Arginine + Fumarate. Reaction R01086 (YSU_04220), as in step 3 of module M00844.

[Pyrimidine deoxyribonucleotide biosynthesis, UDP => dTTP (module M00938, partly present)]
1) UDP <=> dUDP. Reaction R02018 (YSU_00130, YSU_07760), as in step 7 of module M00053.
2) dUDP <=> dUTP. Reaction R02331 (ndk), as in step 8 of module M00053.
3) dUTP <=> dUMP. Reaction R02100. No gene is listed for this step.
4) dUMP <=> dTMP. 5,10-Methylenetetrahydrofolate + dUMP + NADPH + H+ <=> Tetrahydrofolate + dTMP + NADP+ (R06613, EC 2.1.1.148). Catalysed by thymidylate synthase (FAD): YSU_00140.
5) dTMP <=> dTDP. ATP + dTMP <=> ADP + dTDP (R02094, EC 2.7.4.9). Catalysed by dTMP kinase: YSU_05230.
6) dTDP <=> dTTP. ATP + dTDP <=> ADP + dTTP (R02093, EC 2.7.4.6). Catalysed by nucleoside-diphosphate kinase: ndk.

[Pantothenate biosynthesis, valine/L-aspartate => pantothenate (module M00119, partly present)]
1) L-Valine <=> 3-Methyl-2-oxobutanoic acid. Reaction R01214 (YSU_07605), as in step 5 of module M00019.
2) 3-Methyl-2-oxobutanoic acid <=> 2-Dehydropantoate. 5,10-Methylenetetrahydrofolate + 3-Methyl-2-oxobutanoic acid + H2O <=> Tetrahydrofolate + 2-Dehydropantoate (R01226, EC 2.1.2.11). Catalysed by 3-methyl-2-oxobutanoate hydroxymethyltransferase: YSU_07400.
3) 2-Dehydropantoate <=> (R)-Pantoate. Reaction R02472. No gene is listed for this step.
4) New starting compound: L-Aspartate <=> beta-Alanine. L-Aspartate <=> beta-Alanine + CO2 (R00489, EC 4.1.1.11). Catalysed by aspartate 1-decarboxylase: YSU_07410.
5) (R)-Pantoate + beta-Alanine <=> Pantothenate. ATP + (R)-Pantoate + beta-Alanine <=> AMP + Diphosphate + Pantothenate (R02473, EC 6.3.2.1). Catalysed by pantoate--beta-alanine ligase: YSU_07405.

[Pyridoxal phosphate biosynthesis, erythrose-4P => pyridoxal-P (module M00124, partly present)]
1) D-Erythrose 4-phosphate <=> 4-Phospho-D-erythronate. Reaction R01825. No gene is listed for this step.
2) 4-Phospho-D-erythronate <=> 2-Oxo-3-hydroxy-4-phosphobutanoate. Reaction R04210. No gene is listed for this step.
3) 2-Oxo-3-hydroxy-4-phosphobutanoate <=> O-Phospho-4-hydroxy-L-threonine. O-Phospho-4-hydroxy-L-threonine + 2-Oxoglutarate <=> 2-Oxo-3-hydroxy-4-phosphobutanoate + L-Glutamate (R05085, EC 2.6.1.52). Catalysed by phosphoserine aminotransferase: YSU_07245.
4) O-Phospho-4-hydroxy-L-threonine <=> 2-Amino-3-oxo-4-phosphonooxybutyrate. O-Phospho-4-hydroxy-L-threonine + NAD+ <=> 2-Amino-3-oxo-4-phosphonooxybutyrate + NADH + H+ (R05681, EC 1.1.1.262). Catalysed by 4-hydroxythreonine-4-phosphate dehydrogenase: YSU_02740.
5) 2-Amino-3-oxo-4-phosphonooxybutyrate <=> 3-Amino-2-oxopropyl phosphate. 2-Amino-3-oxo-4-phosphonooxybutyrate <=> 3-Amino-2-oxopropyl phosphate + CO2 (R07406, EC 1.1.1.262). Catalysed by 4-hydroxythreonine-4-phosphate dehydrogenase: YSU_02740.
6) 3-Amino-2-oxopropyl phosphate <=> Pyridoxine phosphate. 3-Amino-2-oxopropyl phosphate + 1-Deoxy-D-xylulose 5-phosphate <=> Pyridoxine phosphate + Orthophosphate + 2 H2O (R05838, EC 2.6.99.2). Catalysed by pyridoxine 5-phosphate synthase: YSU_02745.
7) Pyridoxine phosphate <=> Pyridoxal phosphate. Reaction R00278. No gene is listed for this step.

[Adenine ribonucleotide degradation, AMP => Urate (module M00958, partly present)]
1) AMP <=> IMP. Reaction R00181. No gene is listed for this step.
2) IMP <=> Inosine. IMP + H2O <=> Inosine + Orthophosphate (R01126, EC 3.1.3.5). Catalysed by 5'/3'-nucleotidase: YSU_07425.
3) From the substrate of step 1: AMP <=> Adenosine. AMP + H2O <=> Adenosine + Orthophosphate (R00183, EC 3.1.3.5). Catalysed by 5'/3'-nucleotidase: YSU_07425.
4) Adenosine <=> Inosine. Adenosine + H2O <=> Inosine + Ammonia (R01560, EC 3.5.4.4). Catalysed by purine-nucleoside/S-methyl-5'-thioadenosine phosphorylase / adenosine deaminase: YSU_02915.
5) Inosine <=> Hypoxanthine. Inosine + Orthophosphate <=> Hypoxanthine + alpha-D-Ribose 1-phosphate (R01863, EC 2.4.2.1). Catalysed by purine-nucleoside/S-methyl-5'-thioadenosine phosphorylase / adenosine deaminase: YSU_02915.
6) Hypoxanthine <=> Xanthine. Reaction R01768 or R01769. No gene is listed for this step.
7) Xanthine <=> Urate. Reaction R02103 or R02107. No gene is listed for this step.

[Tyrosine biosynthesis, chorismate => HPP => tyrosine (module M00025, partly present)]
1) Chorismate <=> Prephenate (R01715, EC 5.4.99.5). Catalysed by chorismate mutase / prephenate dehydratase: YSU_07310.
2) Prephenate <=> 3-(4-Hydroxyphenyl)pyruvate. Prephenate + NAD+ <=> 3-(4-Hydroxyphenyl)pyruvate + CO2 + NADH + H+ (R01728, EC 1.3.1.12). Catalysed by prephenate dehydrogenase: YSU_08245.
3) 3-(4-Hydroxyphenyl)pyruvate <=> L-Tyrosine. L-Tyrosine + 2-Oxoglutarate <=> 3-(4-Hydroxyphenyl)pyruvate + L-Glutamate (R00734, EC 2.6.1.1, 2.6.1.9). Catalysed by aspartate aminotransferase: YSU_05250; histidinol-phosphate aminotransferase: YSU_07305.

[C10-C20 isoprenoid biosynthesis, bacteria (module M00364, partly present)]
1) Dimethylallyl diphosphate + Isopentenyl diphosphate <=> Geranyl diphosphate. Dimethylallyl diphosphate + Isopentenyl diphosphate <=> Diphosphate + Geranyl diphosphate (R01658, EC 2.5.1.1). Catalysed by geranylgeranyl diphosphate synthase, type II: YSU_00565.
2) Geranyl diphosphate + Isopentenyl diphosphate <=> trans,trans-Farnesyl diphosphate. Geranyl diphosphate + Isopentenyl diphosphate <=> Diphosphate + trans,trans-Farnesyl diphosphate (R02003, EC 2.5.1.10). Catalysed by geranylgeranyl diphosphate synthase, type II: YSU_00565.
3) trans,trans-Farnesyl diphosphate + Isopentenyl diphosphate <=> Geranylgeranyl diphosphate. trans,trans-Farnesyl diphosphate + Isopentenyl diphosphate <=> Diphosphate + Geranylgeranyl diphosphate (R02061, EC 2.5.1.29). Catalysed by geranylgeranyl diphosphate synthase, type II: YSU_00565.

[C1-unit interconversion, prokaryotes (module M00140, partly present)]
1) Tetrahydrofolate <=> 5,10-Methylenetetrahydrofolate. 5,10-Methylenetetrahydrofolate + Glycine + H2O <=> Tetrahydrofolate + L-Serine (R00945, EC 2.1.2.1). Catalysed by glycine hydroxymethyltransferase: YSU_06875.
2) 5,10-Methylenetetrahydrofolate <=> 5,10-Methenyltetrahydrofolate. 5,10-Methylenetetrahydrofolate + NADP+ <=> 5,10-Methenyltetrahydrofolate + NADPH (R01220, EC 1.5.1.5). Catalysed by methylenetetrahydrofolate dehydrogenase (NADP+) / methenyltetrahydrofolate cyclohydrolase: YSU_04775.
3) 5,10-Methenyltetrahydrofolate <=> 10-Formyltetrahydrofolate. 5,10-Methenyltetrahydrofolate + H2O <=> 10-Formyltetrahydrofolate + H+ (R01655, EC 3.5.4.9). Catalysed by methylenetetrahydrofolate dehydrogenase (NADP+) / methenyltetrahydrofolate cyclohydrolase: YSU_04775.
4) 10-Formyltetrahydrofolate <=> Tetrahydrofolate. Reaction R00943. No gene is listed for this step.

[Isoleucine biosynthesis, pyruvate => 2-oxobutanoate (module M00535, partly present)]
1) Pyruvate <=> (R)-2-Methylmalate. Reaction R07399. No gene is listed for this step.
2) (R)-2-Methylmalate <=> 2-Methylmaleate. (R)-2-Methylmalate <=> 2-Methylmaleate + H2O (R03896, EC 4.2.1.35). Catalysed by 3-isopropylmalate/(R)-2-methylmalate dehydratase large subunit: YSU_08715; 3-isopropylmalate/(R)-2-methylmalate dehydratase small subunit: leuD.
3) 2-Methylmaleate <=> D-erythro-3-Methylmalate. 2-Methylmaleate + H2O <=> D-erythro-3-Methylmalate (R03898, EC 4.2.1.35). Catalysed by 3-isopropylmalate/(R)-2-methylmalate dehydratase large subunit: YSU_08715; 3-isopropylmalate/(R)-2-methylmalate dehydratase small subunit: leuD.
4) D-erythro-3-Methylmalate <=> 2-Oxobutanoate. 2-Oxobutanoate + CO2 + NADH + H+ <=> D-erythro-3-Methylmalate + NAD+ (R00994, EC 1.1.1.85). Catalysed by 3-isopropylmalate dehydrogenase: YSU_08720.

[Thiamine salvage pathway, HMP/HET => TMP (module M00899, partly present)]
1) 5-(2-Hydroxyethyl)-4-methylthiazole <=> 4-Methyl-5-(2-phosphooxyethyl)thiazole. Reaction R04448. No gene is listed for this step.
